Cardiolipin Biosynthesis CL(18:1(11Z)/16:0/18:1(9Z)/20:4(5Z,8Z,11Z,14Z)) (SMP0078630, PW079646)

Organism: Bos taurus
Category: Metabolite Pathway / Metabolic
Propagated by homology from SMP0028432

Description
Cardiolipin (CL) is an important component of the inner mitochondrial membrane where it constitutes about 20% of the total lipid composition. It is essential for the optimal function of numerous enzymes that are involved in mitochondrial energy metabolism. (Wikipedia) Cardiolipin biosynthesis occurs mainly in the mitochondria, but there also exists an alternative synthesis route for CDP-diacylglycerol that takes place in the endoplasmic reticulum. This second route may supplement this pathway. All membrane-localized enzymes are coloured dark green in the image. First, dihydroxyacetone phosphate (or glycerone phosphate) from glycolysis is used by the cytosolic enzyme glycerol-3-phosphate dehydrogenase [NAD(+)] to synthesize sn-glycerol 3-phosphate. Second, the mitochondrial outer membrane enzyme glycerol-3-phosphate acyltransferase esterifies an acyl-group to the sn-1 position of sn-glycerol 3-phosphate to form 1-acyl-sn-glycerol 3-phosphate (lysophosphatidic acid or LPA). Third, the enzyme 1-acyl-sn-glycerol-3-phosphate acyltransferase converts LPA into phosphatidic acid (PA or 1,2-diacyl-sn-glycerol 3-phosphate) by esterifying an acyl-group to the sn-2 position of the glycerol backbone. PA is then transferred to the inner mitochondrial membrane to continue cardiolipin synthesis. Fourth, magnesium-dependent phosphatidate cytidylyltransferase catalyzes the conversion of PA into CDP-diacylglycerol. Fifth, CDP-diacylglycerol--glycerol-3-phosphate 3-phosphatidyltransferase synthesizes phosphatidylglycerophosphate (PGP). Sixth, phosphatidylglycerophosphatase and protein-tyrosine phosphatase dephosphorylates PGP to form phosphatidylglycerol (PG). Last, cardiolipin synthase catalyzes the synthesis of cardiolipin by transferring a phosphatidyl group from a second CDP-diacylglycerol to PG. It requires a divalent metal cation cofactor.

Proteins
Glycerol-3-phosphate dehydrogenase [NAD(+)], cytoplasmic (GPD1, Q5EA88); Phosphatidate cytidylyltransferase 2 (CDS2, A0JNC1); Dihydroxyacetone phosphate acyltransferase (GNPAT, A4IF87); CDP-diacylglycerol--glycerol-3-phosphate 3-phosphatidyltransferase, mitochondrial (PGS1, Q2KJ28); CRLS1 protein (CRLS1, A5PJS7); Protein tyrosine phosphatase, mitochondrial 1 (PTPMT1, Q2NKZ7); 1-acyl-sn-glycerol-3-phosphate acyltransferase delta (AGPAT4, Q5E9R2)

Metabolites
CDP-DG(18:1(11Z)/16:0); CDP-DG(18:1(9Z)/20:4(5Z,8Z,11Z,14Z)); CL(18:1(11Z)/16:0/18:1(9Z)/20:4(5Z,8Z,11Z,14Z)); Coenzyme A; Cytidine monophosphate; Cytidine triphosphate; Dihydroxyacetone phosphate; Glycerol 3-phosphate; Hydrogen Ion; LPA(18:1(11Z)/0:0); NAD; NADH; PA(18:1(11Z)/16:0); PG(18:1(11Z)/16:0); PGP(18:1(11Z)/16:0); Palmityl-CoA; Phosphate; Pyrophosphate; Water; cis-Vaccenoyl-CoA

Reactions
1. NADH + Dihydroxyacetone phosphate + Hydrogen Ion => NAD + Glycerol 3-phosphate; catalysed by Glycerol-3-phosphate dehydrogenase [NAD(+)], cytoplasmic (GPD1)
2. Glycerol 3-phosphate + cis-Vaccenoyl-CoA => Coenzyme A + LPA(18:1(11Z)/0:0); catalysed by Dihydroxyacetone phosphate acyltransferase (GNPAT)
3. Palmityl-CoA + LPA(18:1(11Z)/0:0) => Coenzyme A + PA(18:1(11Z)/16:0); catalysed by 1-acyl-sn-glycerol-3-phosphate acyltransferase delta (AGPAT4)
4. Transport: PA(18:1(11Z)/16:0) [Mitochondrial Outer Membrane] => PA(18:1(11Z)/16:0) [Mitochondrial Inner Membrane]
5. Cytidine triphosphate + PA(18:1(11Z)/16:0) => CDP-DG(18:1(11Z)/16:0) + Pyrophosphate; catalysed by Phosphatidate cytidylyltransferase 2 (CDS2); EC 2.7.7.41
6. CDP-DG(18:1(11Z)/16:0) + Glycerol 3-phosphate => Cytidine monophosphate + PGP(18:1(11Z)/16:0); catalysed by CDP-diacylglycerol--glycerol-3-phosphate 3-phosphatidyltransferase, mitochondrial (PGS1); EC 2.7.8.5
7. Water + PGP(18:1(11Z)/16:0) => PG(18:1(11Z)/16:0) + Phosphate; catalysed by Protein tyrosine phosphatase, mitochondrial 1 (PTPMT1)
8. PG(18:1(11Z)/16:0) + CDP-DG(18:1(9Z)/20:4(5Z,8Z,11Z,14Z)) => Cytidine monophosphate + CL(18:1(11Z)/16:0/18:1(9Z)/20:4(5Z,8Z,11Z,14Z)); catalysed by CRLS1 protein (CRLS1)

Linked pathways
Glycolysis via Dihydroxyacetone phosphate

References
PMID 22409430, PMID 16305752, PMID 19393038